adenine and adenosine salvage III in an organism or community that the file does not name
Subsystem of C_difficile_630 (cumbof/muODE), a genome-scale metabolic model of an organism or community that the file does not name. It holds 20 reactions and 7 genes.

1. Adenosine aminohydrolase, EC 3.5.4.4
   H2O + H+ + Adenosine -> NH3 + Inosine  (cytosol)
   Genes: NC_009089_1_1808
   KEGG R01560; MetaNetX MNXR95432

2. inosine:phosphate alpha-D-ribosyltransferase, EC 2.4.2.1
   Phosphate + Inosine <-> Ribose 1-phosphate + HYXN  (cytosol)
   Genes: NC_009089_1_1256 or NC_009089_1_1712
   KEGG R01863; MetaNetX MNXR103347

3. IMP:diphosphate phospho-D-ribosyltransferase, EC 2.4.2.8
   PRPP + HYXN -> PPi + H+ + IMP  (cytosol)
   Genes: NC_009089_1_2785
   KEGG R01132; MetaNetX MNXR100752

4. Deoxyinosine:orthophosphate ribosyltransferase, EC 2.4.2.2, 2.4.2.4
   Phosphate + Deoxyinosine <-> HYXN + deoxyribose-1-phosphate  (cytosol)
   Genes: NC_009089_1_1256 or NC_009089_1_1257 or NC_009089_1_1712
   KEGG R02748; MetaNetX MNXR103348

5. Deoxyguanosine:orthophosphate ribosyltransferase, EC 2.4.2.2, 2.4.2.4
   Phosphate + Deoxyguanosine <-> Guanine + deoxyribose-1-phosphate  (cytosol)
   Genes: NC_009089_1_1256 or NC_009089_1_1257 or NC_009089_1_1712
   KEGG R01969; MetaNetX MNXR103346

6. GMP:diphosphate 5-phospho-alpha-D-ribosyltransferase, EC 2.4.2.22
   PRPP + Guanine -> PPi + H+ + GMP  (cytosol)
   Genes: NC_009089_1_2785 or NC_009089_1_2841
   KEGG R01229; MetaNetX MNXR100409

7. guanosine:phosphate alpha-D-ribosyltransferase, EC 2.4.2.1
   Phosphate + Guanosine <-> Ribose 1-phosphate + Guanine  (cytosol)
   Genes: NC_009089_1_1256 or NC_009089_1_1712
   KEGG R02147; MetaNetX MNXR103345

8. Adenosine:phosphate alpha-D-ribosyltransferase, EC 2.4.2.1
   Phosphate + Adenosine <-> Adenine + Ribose 1-phosphate  (cytosol)
   Genes: NC_009089_1_1256 or NC_009089_1_1712
   KEGG R01561; MetaNetX MNXR103343

9. AMP:diphosphate phospho-D-ribosyltransferase, EC 2.4.2.7
   PRPP + Adenine -> PPi + H+ + AMP  (cytosol)
   Genes: NC_009089_1_2785 or NC_009089_1_2841
   KEGG R00190; MetaNetX MNXR95482

10. Deoxyadenosine:orthophosphate ribosyltransferase, EC 2.4.2.1
   Phosphate + Deoxyadenosine <-> Adenine + deoxyribose-1-phosphate  (cytosol)
   Genes: NC_009089_1_1256 or NC_009089_1_1712
   KEGG R02557; MetaNetX MNXR103344

11. deoxyuridine:orthophosphate 2-deoxy-D-ribosyltransferase, EC 2.4.2.2, 2.4.2.4
   Phosphate + Deoxyuridine <-> Uracil + deoxyribose-1-phosphate  (cytosol)
   Genes: NC_009089_1_1256 or NC_009089_1_1257 or NC_009089_1_1712
   KEGG R02484; MetaNetX MNXR97818

12. purine-nucleoside:phosphate ribosyltransferase, EC 2.4.2.1
   Phosphate + Nebularine <-> Ribose 1-phosphate + Purine  (cytosol)
   Genes: NC_009089_1_1256 or NC_009089_1_1712
   KEGG R08368; MetaNetX MNXR103350

13. N-Ribosylnicotinamide:orthophosphate ribosyltransferase, EC 2.4.2.1
   Phosphate + N-Ribosylnicotinamide -> H+ + Ribose 1-phosphate + Nicotinamide  (cytosol)
   Genes: NC_009089_1_1256 or NC_009089_1_1712
   KEGG R02294; MetaNetX MNXR103048

14. Nicotinate D-ribonucleoside:orthophosphate ribosyltransferase, EC 2.4.2.1
   Phosphate + Nicotinate D-ribonucleoside -> H+ + Ribose 1-phosphate + Niacin  (cytosol)
   Genes: NC_009089_1_1256 or NC_009089_1_1712
   KEGG R02295; MetaNetX MNXR102011

15. Xanthosine:orthophosphate ribosyltransferase, EC 2.4.2.1
   Phosphate + Xanthosine -> Ribose 1-phosphate + XAN  (cytosol)
   Genes: NC_009089_1_1256 or NC_009089_1_1712
   KEGG R02297; MetaNetX MNXR103349

16. XMP:pyrophosphate phosphoribosyltransferase, EC 2.4.2.22
   PRPP + XAN -> PPi + H+ + XMP  (cytosol)
   Genes: NC_009089_1_2418 or NC_009089_1_2785
   KEGG R02142; MetaNetX MNXR105243

17. Deoxyadenosine aminohydrolase, EC 3.5.4.4
   H2O + H+ + Deoxyadenosine -> NH3 + Deoxyinosine  (cytosol)
   Genes: NC_009089_1_1808
   KEGG R02556; MetaNetX MNXR97076

18. 6-thioinosine 5'-monophosphate:diphosphate phospho-D-ribosyltransferase, EC 2.4.2.8
   PRPP + Mercaptopurine <-> PPi + 6-Thioinosine 5'-monophosphate  (cytosol)
   Genes: NC_009089_1_2785
   KEGG R08237; MetaNetX MNXR95099

19. 6-methylthiopurine 5'-monophosphate ribonucleotide:diphosphate phospho-D-ribosyltransferase, EC 2.4.2.8
   PRPP + 6-Methylmercaptopurine -> PPi + 6-Methylthioinosine-5'-monophosphate  (cytosol)
   Genes: NC_009089_1_2785
   KEGG R08238; MetaNetX MNXR111796

20. 6-thioguanosine monophosphate:diphosphate phospho-D-ribosyltransferase, EC 2.4.2.8
   PRPP + Thioguanine <-> PPi + 6-Thioguanosine monophosphate  (cytosol)
   Genes: NC_009089_1_2785
   KEGG R08245; MetaNetX MNXR104799